Thiamine metabolism in Acinetobacter baumannii W7282
Subsystem of AGORA2 Acinetobacter baumannii W7282, a genome-scale metabolic model of Acinetobacter baumannii W7282, version 2.01. It holds 13 reactions and 14 genes.

reaction | equation | compartment | EC | gene rule | PMID
AHMMPS: 4-amino-5-hydroxymethyl-2-methylpyrimidine synthetase | 5-amino-1-(5-phospho-D-ribosyl)imidazole + H2O => 4-Amino-5-hydroxymethyl-2-methylpyrimidine + glycolaldehyde + 0.5 O2 + phosphate | cytosol | - | W7282_RS0110115 | -
HMPK1: hydroxymethylpyrimidine kinase (ATP) | 4-Amino-5-hydroxymethyl-2-methylpyrimidine + ATP => 4-Amino-2-methyl-5-phosphomethylpyrimidine + ADP + H+ | cytosol | 2.7.1.49 | W7282_RS0103005 | -
PMPK: phosphomethylpyrimidine kinase | 4-Amino-2-methyl-5-phosphomethylpyrimidine + ATP => 2-Methyl-4-amino-5-hydroxymethylpyrimidine diphosphate + ADP | cytosol | 2.7.4.7 | 981329.3.583_18.peg | -
TMPPP: thiamine-phosphate diphosphorylase | 2-Methyl-4-amino-5-hydroxymethylpyrimidine diphosphate + 4-Methyl-5-(2-phosphoethyl)-thiazole + H+ => Diphosphate + Thiamin monophosphate | cytosol | 2.5.1.3 | W7282_RS0109900 | -
TMPK: thiamine-phosphate kinase | ATP + Thiamin monophosphate => ADP + Thiamine diphosphate | cytosol | 2.7.4.16 | W7282_RS0101835 | -
TMPPP_1: Thiamine-phosphate diphosphorylase | 2-Methyl-4-amino-5-hydroxymethylpyrimidine diphosphate + 4-Methyl-5-[2-(phosphonooxy)ethyl]-1,3-thiazole-2-carboxylate + 2 H+ <=> CO2 + Diphosphate + Thiamin monophosphate | cytosol | - | 981329.3.1949_5.peg | -
AMPMS2: 4-amino-2-methyl-5-phosphomethylpyrimidine synthetase | 5-amino-1-(5-phospho-D-ribosyl)imidazole + H2O + NAD+ => 4-Amino-2-methyl-5-phosphomethylpyrimidine + 2 Formate + 3 H+ + NADH | cytosol | - | - | -
AMPMS3: 4-amino-2-methyl-5-phosphomethylpyrimidine synthetase | 5-amino-1-(5-phospho-D-ribosyl)imidazole + S-Adenosyl-L-methionine => 4-Amino-2-methyl-5-phosphomethylpyrimidine + carbon monoxide + 5-Deoxyadenosine + Formate + 2 H+ + L-methionine | cytosol | - | 981329.3.1989_16.peg | -
GLYO: Glycine oxidase | Glycine + O2 => Hydrogen peroxide + Iminoglycine | cytosol | 1.4.3.19 | 981329.3.2070.peg | -
DXYTST: Thiazole synthase | 1-deoxy-D-xylulose 5-phosphate + Iminoglycine + Thiocarboxy-[ThiS protein] <=> 2-[(2R,5Z)-2-Carboxy-4-methylthiazol-5(2H)-ylidene]ethyl phosphate + 2 H2O + H+ + [ThiS protein] | cytosol | - | 981329.3.3351.peg | -
GLYO1: Glycine oxidase | Glycine + H2O + O2 => glyoxylate + Hydrogen peroxide + Ammonium | cytosol | 1.4.3.19, 1.4.3.3 | W7282_RS0110530 | -
HETZK: hydroxyethylthiazole kinase | 4-Methyl-5-(2-hydroxyethyl)-thiazole + ATP => 4-Methyl-5-(2-phosphoethyl)-thiazole + ADP + H+ | cytosol | 2.7.1.50 | W7282_RS0107790 | -
THZPSN: thiazole phosphate synthesis | ATP + L-cysteine + 1-deoxy-D-xylulose 5-phosphate + L-tyrosine => 4-Hydroxy-benzyl alcohol + 4-Methyl-5-(2-phosphoethyl)-thiazole + L-alanine + AMP + CO2 + H2O + H+ + Diphosphate | cytosol | - | unknown genes and W7282_RS0117160 and W7282_RS0117155 and W7282_RS20390 | -